workspaceFinalTests12thSep (franciscozorrilla/Chalmers-iGEM2018): Alanine, aspartate and glutamate metabolism
Organism: an organism or community that the file does not name
6 reactions.

reaction | equation | compartment | EC | gene rule | PMID
L-aspartate:ammonia ligase (AMP-forming) | L-Aspartate + ATP + Ammonium => AMP + L-Asparagine + Diphosphate | system | 6.3.1.1, 6.3.5.4 | - | -
argininosuccinate synthase, reversible | L-Aspartate + ATP + L-Citrulline => AMP + N(omega)-(L-Arginino)succinate + Diphosphate | system | 6.3.4.5 | - | -
L-Alanine:2-oxoglutarate aminotransferase | 2-Oxoglutarate + L-Alanine => L-Glutamate + Pyruvate | system | 2.6.1.2 | - | -
L-Aspartate:2-oxoglutarate aminotransferase | 2-Oxoglutarate + L-Aspartate <=> L-Glutamate + Oxaloacetate | system | 2.6.1.1 | - | -
L-Glutamate:NADP+ oxidoreductase (transaminating) | 2 L-Glutamate + NADP+ => 2-Oxoglutarate + L-Glutamine + NADPH | system | 1.4.1.13 | - | -
L-alanine:NAD+ oxidoreductase | NADH + Ammonium + Pyruvate => L-Alanine + H2O + NAD+ | system | 2.6.1.2 | - | -